1408438.3 (emmamglass/ProbioticsAndWomensHealth): Glutathione metabolism
Organism: Hutsoniella sourekii ATCC 700629
7 reactions and 4 genes.
The model file names no subsystems; reactions are grouped by the subsystem or pathway that their identifiers have in BiGG, VMH, KEGG or MetaCyc, so a group may be only a fragment of its pathway.
Identifiers like abae:CL176_01635 are KEGG genes, often of other species, which seem to stand in for this genome's matching genes.

reaction | equation | compartment | EC | gene rule | PMID
rxn32133_c: Glutathione Reductase (Nadph) | Oxidized glutathione + NADPH + H+ <=> NADP + 2 GSH | cytosol | 1.6.4.2, 1.8.1.7 | abae:CL176_01635 | -
rxn05952_c: Glutathione:L-Amino-Acid 5-Glutamyltransferase | L-Amino acid + GSH <=> (5-L-Glutamyl)-L-amino acid + Cys-Gly | cytosol | 2.3.2.2 | erd:G7062_04195 | -
rxn32991_c: L-cysteinylglycine dipeptidase | Cys-Gly + H2O <=> L-Cysteine + Glycine | cytosol | 3.4.11.1, 3.4.11.2, 3.4.11.23 | tav:G4V39_07670 | -
rxn31689_c: Cytosol Aminopeptidase | R-S-Cysteinylglycine + H2O <=> R-S-Alanine + Glycine | cytosol | 3.4.11.1, 3.4.11.2, 3.4.11.23 | tav:G4V39_07670 | -
rxn27893_c: Gamma-Glutamylcysteine Synthetase | ATP + L-Glutamate + L-Cysteine => gamma-Glutamylcysteine + ADP + Phosphate + H+ | cytosol | 6.3.2.2 | abae:CL176_01115 | -
rxn33431_c: Glutathione Gamma-Glutamylaminopeptidase | H2O + GSH <=> L-Glutamate + Cys-Gly | cytosol | 2.3.2.2, 3.4.19.13 | erd:G7062_04195 | -
rxn11997_c: (5-Glutamyl)-peptide:amino-acid 5-glutamyltransferase | R-S-Glutathione + H2O <=> R-S-Cysteinylglycine + L-Glutamate | cytosol | 2.3.2.2 | erd:G7062_04195 | -